One subsystem of 36834.9 (emmamglass/ProbioticsAndWomensHealth), a genome-scale metabolic model of Clostridium celatum: 82 reactions and 105 genes.
The model file names no subsystems; reactions are grouped by the subsystem or pathway that their identifiers have in BiGG, VMH, KEGG or MetaCyc, so a group may be only a fragment of its pathway.
The model names genes by KEGG entries, such as bof:FQV39_14950. These are probably homologs, not this organism's own genes.

1. Adenylate Cyclase, Nucleus, EC 4.6.1.1
   ATP -> PPi + H+ + cAMP  (cytosol)
   Genes: bof:FQV39_14950 or arp:NIES39_A07050 or lep:Lepto7376_1083 or oxy:HCG48_15465 or ter:Tery_3412 or msa:Mycsm_05708 or len:LEP3755_10520 or aba:Acid345_2395 or cchv:BTM20_04080 or emx:FKV68_21460 or rga:RGR602_CH00817 or arp:NIES39_E02730 or oac:Oscil6304_3621 or lfs:HFV01_24045

2. Adenosine 3',5'-Phosphate 5'-Nucleotidohydrolase, Nucleus, EC 3.1.4.17, 3.1.4.53
   H2O + cAMP -> AMP + H+  (cytosol)
   Genes: ccoh:SAMEA4530647_0482 or pms:KNP414_03441

3. Guanylate Cyclase, Nucleus, EC 4.6.1.1, 4.6.1.2
   GTP -> cGMP + PPi + H+  (cytosol)
   Genes: bof:FQV39_14950 or arp:NIES39_A07050 or lep:Lepto7376_1083 or oxy:HCG48_15465 or ter:Tery_3412 or msa:Mycsm_05708 or len:LEP3755_10520 or aba:Acid345_2395 or cchv:BTM20_04080 or emx:FKV68_21460 or rga:RGR602_CH00817 or arp:NIES39_E02730 or oac:Oscil6304_3621 or lfs:HFV01_24045

4. 5'-Nucleotidase, EC 3.1.3.5
   AMP + H2O -> Adenosine + Phosphate  (cytosol)
   Genes: orm:HTY61_18995 or cpe:CPE1950 or csep:CP523_14055 or pswu:SY83_03090 or bana:BARAN1_0251

5. N-Ribosyladenine Ribohydrolase, EC 3.2.2.1, 3.2.2.7
   H2O + Adenosine <-> Adenine + beta-D-Ribofuranose  (cytosol)
   Genes: cchv:BTM20_08395

6. Adenine aminohydrolase, EC 3.5.4.2
   H2O + H+ + Adenine <-> NH3 + HYXN  (cytosol)
   Genes: csep:CP523_03260

7. Hypoxanthine:Nad+ Oxidoreductase, EC 1.17.1.4
   HYXN + H2O + NAD <-> NADH + H+ + XAN  (cytosol)
   Genes: cbk:CLL_A0636 or cbt:CLH_0599 or cbk:CLL_A0637 or bsu:BSU32510 or mta:Moth_1999

8. Xanthine Dehydrogenase, EC 1.1.1.204, 1.17.1.4
   XAN + H2O + NAD <-> Urate + NADH + H+  (cytosol)
   Genes: cbk:CLL_A0636 or cbt:CLH_0599 or cbk:CLL_A0637 or bsu:BSU32510 or mta:Moth_1999

9. Urate,Nadh:Oxygen Oxidoreductase (5-Hydroxyisourate Forming), EC 1.14.13.113
   NADH + O2 + H+ + Urate -> 5-Hydroxyisourate + H2O + NAD  (cytosol)
   Genes: kgy:EHF36_08190

10. RXN0-363, EC 3.2.2.1, 3.2.2.8
   H2O + Xanthosine <-> D-Ribose + XAN  (cytosol)
   Genes: cchv:BTM20_08395

11. Xanthosine:Orthophosphate Ribosyltransferase, EC 2.4.2.-, 2.4.2.1
   XAN + Ribose 1-phosphate -> Phosphate + Xanthosine  (cytosol)
   Genes: apv:Apar_0977 or cchv:BTM20_00670 or cia:BEN51_03650

12. Xmp:Pyrophosphate Phosphoribosyltransferase, EC 2.4.2.22, 2.4.2.8
   PRPP + XAN -> PPi + H+ + XMP  (cytosol)
   Genes: cia:BEN51_03235 or ctae:BGI42_00750 or bhl:Bache_2569 or clt:CM240_0415

13. Xanthosine 5'-Phosphate Phosphohydrolase, EC 3.1.3.5
   XMP + H2O -> Xanthosine + Phosphate  (cytosol)
   Genes: orm:HTY61_18995 or cpe:CPE1950 or csep:CP523_14055 or pswu:SY83_03090 or bana:BARAN1_0251

14. Gmp Synthetase, EC 6.3.4.1, 6.3.5.2
   ATP + NH3 + XMP -> PPi + AMP + 3 H+ + GMP  (cytosol)
   Genes: cbut:ATN24_03210

15. 5'-AMP nucleotidase, EC 3.1.3.5
   GMP + H2O <-> Guanosine + Phosphate  (cytosol)
   Genes: orm:HTY61_18995 or cpe:CPE1950 or csep:CP523_14055 or pswu:SY83_03090 or bana:BARAN1_0251

16. Guanosine ribohydrolase, EC 3.2.2.1
   H2O + Guanosine <-> Guanine + beta-D-Ribofuranose  (cytosol)
   Genes: cchv:BTM20_08395

17. Diphosphate 5-Phospho-Alpha-D-Ribosyltransferase, EC 2.4.2.22, 2.4.2.7, 2.4.2.8
   PRPP + Guanine -> PPi + H+ + GMP  (cytosol)
   Genes: syf:Synpcc7942_2454 or csep:CP523_14210 or cia:BEN51_03235 or ctae:BGI42_00750 or bhl:Bache_2569 or clt:CM240_0415

18. Guanylate Kinase, EC 2.7.4.8
   ATP + H+ + GMP <-> ADP + GDP  (cytosol)
   Genes: bpro:PMF13cell1_01362 or csep:CP523_00980 or fne:FSDG_02137

19. Deoxyguanosine:orthophosphate ribosyltransferase, EC 2.4.2.1, 2.4.2.4
   Guanine + deoxyribose-1-phosphate -> Phosphate + Deoxyguanosine  (cytosol)
   Genes: apv:Apar_0977 or cchv:BTM20_00670 or cia:BEN51_03650

20. dGTP triphosphohydrolase, EC 3.1.5.1
   H2O + dGTP <-> Deoxyguanosine + H+ + Triphosphate  (cytosol)
   Genes: rgn:RGna_12650 or cchv:BTM20_05460

21. Purine Nucleoside Phosphorylase, EC 2.4.2.1, 2.4.2.15
   Guanine + Ribose 1-phosphate -> Phosphate + Guanosine  (cytosol)
   Genes: apv:Apar_0977 or cchv:BTM20_00670 or cia:BEN51_03650

22. Guanine Deaminase, EC 3.5.4.3
   H2O + H+ + Guanine -> NH3 + XAN  (cytosol)
   Genes: cck:Ccar_13335

23. Inosinase, EC 3.2.2.1, 3.2.2.2
   H2O + Inosine <-> HYXN + beta-D-Ribofuranose  (cytosol)
   Genes: cchv:BTM20_08395

24. Inosine:Phosphate Alpha-D-Ribosyltransferase, EC 2.4.2.1, 2.4.2.15
   HYXN + Ribose 1-phosphate -> Phosphate + Inosine  (cytosol)
   Genes: apv:Apar_0977 or cchv:BTM20_00670 or cia:BEN51_03650

25. 5'-AMP nucleotidase, EC 3.1.3.5, 3.1.3.99
   IMP + H2O <-> Inosine + Phosphate  (cytosol)
   Genes: orm:HTY61_18995 or cpe:CPE1950 or csep:CP523_14055 or pswu:SY83_03090 or bana:BARAN1_0251

26. Deoxyinosine:orthophosphate ribosyltransferase, EC 2.4.2.1, 2.4.2.4
   HYXN + deoxyribose-1-phosphate -> Deoxyinosine + Phosphate  (cytosol)
   Genes: apv:Apar_0977 or cchv:BTM20_00670 or cia:BEN51_03650

27. Hypoxanthine Phosphoribosyltransferase, EC 2.4.2.8
   PRPP + HYXN -> PPi + H+ + IMP  (cytosol)
   Genes: cia:BEN51_03235 or ctae:BGI42_00750

28. IMP dehydrogenase, EC 1.1.1.205
   H2O + NAD + IMP <-> NADH + H+ + XMP  (cytosol)
   Genes: cpe:CPE2276 or mig:Metig_1011 or scr:SCHRY_v1c10240 or mja:MJ_1616 or pya:PYCH_13820

29. GMP synthase, EC 6.3.5.2
   H2O + ATP + L-Glutamine + XMP -> PPi + AMP + L-Glutamate + 3 H+ + GMP  (cytosol)
   Genes: cbut:ATN24_03210

30. ADENYLOSUCCINATE-SYNTHASE-RXN, EC 6.3.4.4
   GTP + L-Aspartate + IMP -> Adenylosuccinate + Phosphate + GDP + 2 H+  (cytosol)
   Genes: cchv:BTM20_13335

31. 6-N-(1,2-dicarboxyethyl)AMP AMP-lyase, EC 4.3.2.2
   Adenylosuccinate <-> AMP + Fumarate  (cytosol)
   Genes: csep:CP523_00575

32. 6-N-(1,2-Dicarboxyethyl)Amp Amp-Lyase, EC 4.3.2.2
   SAICAR <-> Fumarate + AICAR  (cytosol)
   Genes: csep:CP523_00575

33. 10-Formyltetrahydrofolate:5'-phosphoribosyl-5-amino-4-, EC 2.1.2.3
   10-Formyltetrahydrofolate + AICAR <-> FAICAR + Tetrahydrofolate  (cytosol)
   Genes: csep:CP523_01765

34. Phosphoribosylglycinamide Formyltransferase, EC 2.1.2.2
   10-Formyltetrahydrofolate + GAR <-> H+ + Tetrahydrofolate + N-Formyl-GAR  (cytosol)
   Genes: csep:CP523_01770

35. Phosphoribosylformylglycinamidine Synthase, EC 6.3.5.3
   L-Glutamine + N-Formyl-GAR + H2O + ATP -> ADP + Phosphate + L-Glutamate + 5'-Phosphoribosylformylglycinamidine + H+  (cytosol)
   Genes: hco:LOKO_01542 or cchv:BTM20_05805

36. Phosphoribosylformylglycinamidine Cyclo-Ligase, EC 6.3.3.1
   ATP + 5'-Phosphoribosylformylglycinamidine <-> AIR + ADP + Phosphate + H+  (cytosol)
   Genes: cchv:BTM20_05825 or clt:CM240_2724

37. IMP 1,2-hydrolase (decyclizing), EC 2.1.2.3, 3.5.4.10
   FAICAR -> H2O + IMP  (cytosol)
   Genes: csep:CP523_01765

38. ADENPRIBOSYLTRAN-RXN, EC 2.4.2.7, 2.4.2.8
   PRPP + Adenine -> PPi + AMP + H+  (cytosol)
   Genes: syf:Synpcc7942_2454 or csep:CP523_14210 or cia:BEN51_03235 or ctae:BGI42_00750

39. Purine Nucleoside Phosphorylase, EC 2.4.2.1
   Phosphate + Adenosine <-> Adenine + Ribose 1-phosphate  (cytosol)
   Genes: apv:Apar_0977 or cchv:BTM20_00670 or cia:BEN51_03650

40. Deoxyadenosine:orthophosphate ribosyltransferase, EC 2.4.2.1
   Adenine + deoxyribose-1-phosphate -> Phosphate + Deoxyadenosine  (cytosol)
   Genes: apv:Apar_0977 or cchv:BTM20_00670 or cia:BEN51_03650

41. ATP:deoxyadenosine 5'-phosphotransferase, EC 2.7.1.76
   ATP + Deoxyadenosine <-> ADP + H+ + dAMP  (cytosol)
   Genes: ldb:Ldb2196

42. 2'-Deoxyadenosine 5'-monophosphate phosphohydrolase, EC 3.1.3.5
   dAMP + H2O -> Deoxyadenosine + Phosphate  (cytosol)
   Genes: orm:HTY61_18995 or cpe:CPE1950 or csep:CP523_14055 or pswu:SY83_03090 or bana:BARAN1_0251

43. Atp:Damp Phosphotransferase, EC 2.7.4.11, 2.7.4.3
   ATP + H+ + dAMP <-> dADP + ADP  (cytosol)
   Genes: cbv:U729_1367

44. dATP:pyruvate 2-O-phosphotransferase, EC 2.7.1.40
   Phosphoenolpyruvate + H+ + dADP <-> dATP + Pyruvate  (cytosol)
   Genes: csep:CP523_10560 or cchv:BTM20_09565 or csep:CP523_06330

45. GTP:pyruvate 2-O-phosphotransferase, EC 2.7.1.40
   GDP + Phosphoenolpyruvate + H+ <-> Pyruvate + GTP  (cytosol)
   Genes: csep:CP523_10560 or cchv:BTM20_09565 or csep:CP523_06330

46. dATP:pyruvate O2-phosphotransferase, EC 2.7.1.40
   dGDP + Phosphoenolpyruvate + H+ <-> dGTP + Pyruvate  (cytosol)
   Genes: csep:CP523_10560 or cchv:BTM20_09565 or csep:CP523_06330

47. 2'-Deoxyguanosine 5'-triphosphate diphosphohydrolase, EC 3.6.1.-, 3.6.1.19
   H2O + dGTP -> PPi + 2 H+ + dGMP  (cytosol)
   Genes: cbut:ATN24_03320 or ntr:B0W44_04475 or cst:CLOST_0588

48. 2'-Deoxyguanosine 5'-monophosphate phosphohydrolase, EC 3.1.3.5
   dGMP + H2O -> Deoxyguanosine + Phosphate  (cytosol)
   Genes: orm:HTY61_18995 or cpe:CPE1950 or csep:CP523_14055 or pswu:SY83_03090 or bana:BARAN1_0251

49. Dgmp Phosphotransferase, EC 2.7.4.12, 2.7.4.8
   ATP + H+ + dGMP <-> ADP + dGDP  (cytosol)
   Genes: bpro:PMF13cell1_01362 or csep:CP523_00980 or fne:FSDG_02137

50. 2'-Deoxyguanosine 5'-diphosphate:oxidized-thioredoxin, EC 1.17.4.1
   GDP + trdrd <-> H2O + dGDP + trdox  (cytosol)
   Genes: csep:CP523_09215 or saf:SULAZ_0115 or cchv:BTM20_01375 or abi:Aboo_1160

51. Dgdp Phosphotransferase, EC 2.7.4.6
   ATP + dGDP <-> ADP + dGTP  (cytosol)
   Genes: cbe:Cbei_4232

52. 2'-Deoxyadenosine 5'-diphosphate:oxidized-thioredoxin, EC 1.17.4.1
   ADP + trdrd <-> H2O + dADP + trdox  (cytosol)
   Genes: csep:CP523_09215 or saf:SULAZ_0115 or cchv:BTM20_01375 or abi:Aboo_1160

53. Dadp Phosphotransferase, EC 2.7.4.6
   ATP + dADP <-> ADP + dATP  (cytosol)
   Genes: cbe:Cbei_4232

54. Adenylokinase, EC 2.7.4.3
   ATP + AMP + H+ <-> 2 ADP  (cytosol)
   Genes: cbv:U729_1367

55. 3.6.4.9-RXN, EC 3.6.1.15, 3.6.1.3, 3.6.1.5
   H2O + ATP -> ADP + Phosphate + H+  (cytosol)
   Genes: hpr:PARA_03980 or aoe:Clos_1066 or saf:SULAZ_1426 or zpr:ZPR_0675 or bhan:CGC63_05505 or ctae:BGI42_13215 or cdy:F3K33_24505 or aaxa:NCTC10138_00241

56. GTP diphosphohydrolase (diphosphate-forming), EC 3.6.1.19, 3.6.1.8
   H2O + GTP -> PPi + 2 H+ + GMP  (cytosol)
   Genes: hpr:PARA_03980 or cbut:ATN24_03320 or ntr:B0W44_04475 or cst:CLOST_0588

57. ATP Pyrophosphatase, EC 3.6.1.8
   H2O + ATP -> PPi + AMP + 2 H+  (cytosol)
   Genes: hpr:PARA_03980

58. 5-carboxyamino-1-(5-phospho-D-ribosyl)imidazole carboxymutase, EC 5.4.99.18
   5'-Phosphoribosyl-4-carboxy-5-aminoimidazole -> 5-phosphoribosyl-5-carboxyaminoimidazole + H+  (cytosol)
   Genes: cow:Calow_0990 or csr:Cspa_c11470

59. Gtp Diphosphokinase, EC 2.7.6.5
   ATP + GTP <-> Guanosine 5'-triphosphate,3'-diphosphate + AMP + 2 H+  (cytosol)
   Genes: csep:CP523_11185 or cchv:BTM20_08850 or has:Halsa_1188

60. Guanosine-5'-Triphosphate,3'-Diphosphate Pyrophosphatase, EC 3.6.1.11, 3.6.1.40
   H2O + Guanosine 5'-triphosphate,3'-diphosphate -> Guanosine 3',5'-bis(diphosphate) + Phosphate + H+  (cytosol)
   Genes: tcm:HL41_06670 or csr:Cspa_c41690 or cchv:BTM20_05620

61. Guanosine-3',5'-bis(diphosphate) 3'-pyrophosphohydrolase, EC 3.1.7.2
   H2O + Guanosine 3',5'-bis(diphosphate) -> PPi + GDP  (cytosol)
   Genes: cchv:BTM20_08850

62. 2',3'-Cyclic GMP 3'-nucleotidohydrolase, EC 3.1.4.16
   2',3'-Cyclic GMP + H2O <-> Gp + H+  (cytosol)
   Genes: cpe:CPE1950 or csep:CP523_14055 or cbv:U729_2172 or pswu:SY83_03090

63. 3'-nucleotidase (GMP), EC 3.1.3.6
   H2O + Gp -> Phosphate + Guanosine  (cytosol)
   Genes: cpe:CPE1950 or csep:CP523_14055 or cbv:U729_2172 or pswu:SY83_03090

64. 2',3'-Cyclic AMP 3'-nucleotidohydrolase, EC 3.1.4.16
   2',3'-Cyclic AMP + H2O <-> 3'-AMP + H+  (cytosol)
   Genes: cpe:CPE1950 or csep:CP523_14055 or cbv:U729_2172 or pswu:SY83_03090

65. 3'-Adenosine monophosphate phosphohydrolase, EC 3.1.3.6
   H2O + 3'-AMP -> Phosphate + Adenosine  (cytosol)
   Genes: cpe:CPE1950 or csep:CP523_14055 or cbv:U729_2172 or pswu:SY83_03090

66. Sulfate Adenylyltransferase, EC 2.7.7.4
   PPi + APS -> ATP + Sulfate  (cytosol)
   Genes: rop:ROP_09870 or nio:NITINOP_1277 or csc:Csac_1643 or ipo:Ilyop_2848 or gbm:Gbem_1629 or bob:GN304_01215 or brq:CIT40_27720 or brk:CWS35_01960

67. Adenylylsulfate Kinase, EC 2.7.1.25
   ATP + APS <-> ADP + 3-phosphoadenylylsulfate + H+  (cytosol)
   Genes: rop:ROP_09870 or nio:NITINOP_1277 or ipo:Ilyop_2848 or bob:GN304_01215 or brq:CIT40_27720 or brk:CWS35_01960

68. XTP pyrophosphohydrolase, EC 3.6.1.-, 3.6.1.19, 3.6.1.66
   XTP + H2O -> PPi + 2 H+ + XMP  (cytosol)
   Genes: cbut:ATN24_03320 or ntr:B0W44_04475 or cst:CLOST_0588

69. Adp-Ribose Pyrophosphatase, EC 3.6.1.-, 3.6.1.13, 3.6.1.21
   ADPribose + H2O -> AMP + 2 H+ + ribose-5-phosphate  (cytosol)
   Genes: cchv:BTM20_07935 or psor:RSJ16_07915 or ape:APE_2080.1 or mla:Mlab_0185

70. Phosphoribosylaminoimidazole-Succinocarboxamide Synthetase, EC 6.3.2.6
   ATP + L-Aspartate + 5'-Phosphoribosyl-4-carboxy-5-aminoimidazole -> SAICAR + ADP + Phosphate + 2 H+  (cytosol)
   Genes: cchv:BTM20_05815

71. APS:ATP adenylyltransferase, EC 2.7.7.53
   ATP + APS -> AppppA + Sulfate + H+  (cytosol)
   Genes: pho:PH1001

72. ADP:ATP adenylyltransferase, EC 2.7.7.53
   ATP + ADP -> Phosphate + H+ + AppppA  (cytosol)
   Genes: pho:PH1001

73. 1-(5'-Phosphoribosyl)-5-Amino-4-Imidazolecarboxamide:Pyrophosphate Phosphoribosyltransferase, EC 2.4.2.7
   5-Amino-4-imidazolecarboxyamide + PRPP -> AICAR + PPi + H+  (cytosol)
   Genes: syf:Synpcc7942_2454 or csep:CP523_14210

74. Glutamine Ribosylpyrophosphate 5-Phosphate Amidotransferase, EC 2.4.2.14
   H2O + L-Glutamine + PRPP -> PPi + L-Glutamate + H+ + 5-Phosphoribosylamine  (cytosol)
   Genes: csep:CP523_01780

75. Phosphoribosylglycinamide Synthetase, EC 6.3.4.13
   5-Phosphoribosylamine + ATP + Glycine -> GAR + ADP + Phosphate + H+  (cytosol)
   Genes: cbei:LF65_01113

76. ATP:carbamate phosphotransferase, EC 2.7.2.2
   ADP + 2 H+ + Carbamoylphosphate -> ATP + CO2 + NH3  (cytosol)
   Genes: cbk:CLL_A0624

77. ATP:IDP phosphotransferase, EC 2.7.4.6
   ATP + IDP <-> ADP + ITP  (cytosol)
   Genes: cbe:Cbei_4232

78. Inosine 5'-triphosphate pyrophosphohydrolase, EC 3.6.1.-, 3.6.1.19, 3.6.1.8
   ITP + H2O -> PPi + 2 H+ + IMP  (cytosol)
   Genes: hpr:PARA_03980 or cbut:ATN24_03320 or ntr:B0W44_04475 or cst:CLOST_0588

79. ATP:ADP phosphatransferase
   ->
   Genes: cbe:Cbei_4232 Closed in the default model.

80. Gdp Phosphotransferase, EC 2.7.4.6
   ATP + GDP <-> ADP + GTP  (cytosol)
   Genes: cbe:Cbei_4232

81. Atp:Didp Phosphotransferase, EC 2.7.4.6
   dIDP + ATP <-> dITP + ADP  (cytosol)
   Genes: cbe:Cbei_4232

82. 2'-Deoxyinosine-5'-triphosphate pyrophosphohydrolase, EC 3.6.1.-, 3.6.1.19
   dITP + H2O -> dIMP + PPi + 2 H+  (cytosol)
   Genes: cbut:ATN24_03320 or ntr:B0W44_04475 or cst:CLOST_0588

Genes: bof:FQV39_14950, arp:NIES39_A07050, lep:Lepto7376_1083, oxy:HCG48_15465, ter:Tery_3412, msa:Mycsm_05708, len:LEP3755_10520, aba:Acid345_2395, cchv:BTM20_04080, emx:FKV68_21460, rga:RGR602_CH00817, arp:NIES39_E02730, oac:Oscil6304_3621, lfs:HFV01_24045, hco:LOKO_01542, cchv:BTM20_05805, orm:HTY61_18995, cpe:CPE1950, csep:CP523_14055, pswu:SY83_03090, bana:BARAN1_0251, cbv:U729_1367, hpr:PARA_03980, aoe:Clos_1066, saf:SULAZ_1426, zpr:ZPR_0675, bhan:CGC63_05505, ctae:BGI42_13215, cdy:F3K33_24505, aaxa:NCTC10138_00241, cbut:ATN24_03320, ntr:B0W44_04475, cst:CLOST_0588, cow:Calow_0990, csr:Cspa_c11470, csep:CP523_11185, cchv:BTM20_08850, has:Halsa_1188, cbv:U729_2172, cbut:ATN24_03210, cbk:CLL_A0636, cbt:CLH_0599, cbk:CLL_A0637, bsu:BSU32510, mta:Moth_1999, cchv:BTM20_08395, cpe:CPE2276, mig:Metig_1011, scr:SCHRY_v1c10240, mja:MJ_1616, pya:PYCH_13820, rop:ROP_09870, nio:NITINOP_1277, csc:Csac_1643, ipo:Ilyop_2848, gbm:Gbem_1629, bob:GN304_01215, brq:CIT40_27720, brk:CWS35_01960, csep:CP523_10560, cchv:BTM20_09565, csep:CP523_06330, csep:CP523_03260, rgn:RGna_12650, cchv:BTM20_05460, tcm:HL41_06670, csr:Cspa_c41690, cchv:BTM20_05620, cchv:BTM20_07935, psor:RSJ16_07915, ape:APE_2080.1, mla:Mlab_0185, csep:CP523_09215, saf:SULAZ_0115, cchv:BTM20_01375, abi:Aboo_1160, cchv:BTM20_05815, pho:PH1001, cchv:BTM20_13335, syf:Synpcc7942_2454, csep:CP523_14210, cia:BEN51_03235, ctae:BGI42_00750, bhl:Bache_2569, clt:CM240_0415, apv:Apar_0977, cchv:BTM20_00670, cia:BEN51_03650, cbei:LF65_01113, csep:CP523_01780, cck:Ccar_13335, cbk:CLL_A0624, cchv:BTM20_05825, clt:CM240_2724, ccoh:SAMEA4530647_0482, pms:KNP414_03441, bpro:PMF13cell1_01362, csep:CP523_00980, fne:FSDG_02137, csep:CP523_01765, ldb:Ldb2196, kgy:EHF36_08190, csep:CP523_00575, cbe:Cbei_4232, csep:CP523_01770

Subsystem: Purine metabolism